One subsystem of AGORA2 Bacillus cereus VD146, a genome-scale metabolic model of Bacillus cereus VD146, version 2.01: 21 reactions and 21 genes.

1. Carbamoyl-Phosphate Synthase (Glutamine-Hydrolysing), EC 6.3.5.5
   2 ATP + L-glutamine + H2O + Bicarbonate => 2 ADP + Carbamoyl phosphate + L-glutamate + 2 H+ + phosphate  (cytosol)
   Genes: 1053236.3.4489_1.peg or 1053236.3.4490_4.peg
   Rhea 18636; KEGG R00575; MetaNetX MNXR96485

2. aspartate carbamoyltransferase, EC 2.1.3.2
   L-aspartate + Carbamoyl phosphate => N-Carbamoyl-L-aspartate + H+ + phosphate  (cytosol)
   Genes: 1053236.3.4492_5.peg
   Rhea 20016; KEGG R01397; MetaNetX MNXR96080

3. Dihydroorotase, EC 3.5.2.3
   (S)-dihydroorotate + H2O <=> N-Carbamoyl-L-aspartate + H+  (cytosol)
   Genes: 1053236.3.4491_6.peg
   Rhea 24299; KEGG R01993; MetaNetX MNXR97428

4. CTP Synthase (Glutamine), EC 6.3.4.2
   ATP + L-glutamine + H2O + UTP => ADP + CTP + L-glutamate + 2 H+ + phosphate  (cytosol)
   Genes: 1053236.3.5911_19.peg
   Rhea 26429; KEGG R00573; MetaNetX MNXR96945

5. Orotidine-5-phosphate pyrophosphate phosphoribosyltransferase, EC 2.4.2.10
   Orotate + 5-Phospho-alpha-D-ribose 1-diphosphate => Orotidine 5-phosphate + Diphosphate  (cytosol)
   Genes: 1053236.3.4485_13.peg
   MetaNetX MNXR69599

6. Orotidine-5-Phosphate Decarboxylase, EC 4.1.1.23
   H+ + Orotidine 5-phosphate => CO2 + UMP  (cytosol)
   Genes: 1053236.3.4486_14.peg
   Rhea 11599; KEGG R00965; MetaNetX MNXR102190

7. Uridine Kinase (ATP:Uridine), EC 2.7.1.213, 2.7.1.48
   ATP + Uridine => ADP + H+ + UMP  (cytosol)
   Genes: IK1_RS21210 or (IK1_RS14415 or WP_016120446.1 or WP_002015274.1 or IK1_RS14650 or WP_016120422.1)
   KEGG R00964; MetaNetX MNXR105162

8. cytidine kinase (dCTP:Cytidine), EC 2.7.1.48
   Cytidine + dCTP => CMP + dCDP + H+  (cytosol)
   Genes: IK1_RS21210
   MetaNetX MNXR73903

9. cytidine kinase (dUTP:Cytidine), EC 2.7.1.48
   Cytidine + dUTP => CMP + dUDP + H+  (cytosol)
   Genes: IK1_RS21210
   MetaNetX MNXR73904

10. cytidine kinase (dATP:Cytidine), EC 2.7.1.48
   Cytidine + dATP => CMP + dADP + H+  (cytosol)
   Genes: IK1_RS21210
   MetaNetX MNXR59265

11. cytidine kinase (dGTP:Cytidine), EC 2.7.1.48
   Cytidine + dGTP => CMP + dGDP + H+  (cytosol)
   Genes: IK1_RS21210
   MetaNetX MNXR73843

12. cytidine kinase (dTTP:Cytidine), EC 2.7.1.48
   Cytidine + dTTP => CMP + dTDP + H+  (cytosol)
   Genes: IK1_RS21210
   MetaNetX MNXR73844

13. uridine kinase (GTP:Uridine), EC 2.7.1.48
   GTP + Uridine => GDP + H+ + UMP  (cytosol)
   Genes: IK1_RS21210 or (IK1_RS14415 or WP_002015274.1 or WP_016120446.1 or IK1_RS14650 or WP_016120422.1)
   KEGG R00968; MetaNetX MNXR105163

14. uridine kinase (ITP:Uridine), EC 2.7.1.48
   ITP(3-) + Uridine => H+ + IDP(3-) + UMP  (cytosol)
   Genes: IK1_RS21210 or (WP_016120422.1 or IK1_RS14650 or WP_016120446.1 or WP_002015274.1 or IK1_RS14415)
   KEGG R00970; MetaNetX MNXR105164

15. uridine kinase (UTP:Uridine), EC 2.7.1.48
   Uridine + UTP => H+ + UDP + UMP  (cytosol)
   Genes: IK1_RS21210
   MetaNetX MNXR73712

16. uridine kinase (dCTP:Uridine), EC 2.7.1.48
   dCTP + Uridine => dCDP + H+ + UMP  (cytosol)
   Genes: IK1_RS21210
   MetaNetX MNXR73895

17. uridine kinase (dUTP:Uridine), EC 2.7.1.48
   dUTP + Uridine => dUDP + H+ + UMP  (cytosol)
   Genes: IK1_RS21210
   MetaNetX MNXR73896

18. uridine kinase (dATP:Uridine), EC 2.7.1.48
   dATP + Uridine => dADP + H+ + UMP  (cytosol)
   Genes: IK1_RS21210
   MetaNetX MNXR59266

19. uridine kinase (dGTP:Uridine), EC 2.7.1.48
   dGTP + Uridine => dGDP + H+ + UMP  (cytosol)
   Genes: IK1_RS21210
   MetaNetX MNXR73814

20. uridine kinase (dTTP:Uridine), EC 2.7.1.48
   dTTP + Uridine => dTDP + H+ + UMP  (cytosol)
   Genes: IK1_RS21210
   MetaNetX MNXR73845

21. yUMP synthetase, EC 4.2.1.70
   alpha-D-Ribose 5-phosphate + uracil <=> H2O + Pseudouridine 5-phosphate  (cytosol)
   Genes: ((IK1_RS21970 or IK1_RS29320 or IK1_RS27365) and IK1_RS18360) or (IK1_RS22735 and (WP_002030733.1 or IK1_RS07470) and unknown genes and IK1_RS18775 and unknown gene)
   MetaNetX MNXR70083

Genes: 1053236.3.4492_5.peg, 1053236.3.4489_1.peg, 1053236.3.4490_4.peg, 1053236.3.5911_19.peg, 1053236.3.4491_6.peg, 1053236.3.4486_14.peg, 1053236.3.4485_13.peg, IK1_RS21210, IK1_RS14415, WP_016120446.1, WP_002015274.1, IK1_RS14650, WP_016120422.1, IK1_RS21970, IK1_RS29320, IK1_RS27365, IK1_RS18360, IK1_RS22735, WP_002030733.1, IK1_RS07470, IK1_RS18775

Subsystem: Pyrimidine synthesis